Reactions with no subsystem in Romboutsia timonensis (metagenomic species pangenome msp_0422) (part 2 of 3)
Subsystem of Gut microbiome atlas model msp_0422, a genome-scale metabolic model of Romboutsia timonensis (metagenomic species pangenome msp_0422). It holds 483 reactions.

154. isoheptadecanoyl-CDPdiacylglycerol:sn-glycerol-3-phosphate 3-phosphatidyltransferase (rxn10259), EC 2.7.8.5
   Glycerol-3-phosphate + CDP-1,2-diisoheptadecanoylglycerol → CMP + Diisoheptadecanoylphosphatidylglycerophosphate  (cytosol)

155. isoheptadecanoyl-Phosphatidylglycerophosphate phosphohydrolase (rxn10265), EC 3.1.3.27
   H2O + Diisoheptadecanoylphosphatidylglycerophosphate → Phosphate + H+ + Diisoheptadecanoylphosphatidylglycerol  (cytosol)

156. isoheptadecanoyl-phosphatidic acid phosphatase (rxn10238), EC 3.1.3.4
   H2O + 1,2-diisoheptadecanoyl-sn-glycerol 3-phosphate → Phosphate + H+ + 1,2-Diisoheptadecanoyl-sn-glycerol  (cytosol)

157. isoheptadecanoyl-Diacylglycerol kinase (rxn10253), EC 2.7.1.107
   ATP + 1,2-Diisoheptadecanoyl-sn-glycerol → ADP + 1,2-diisoheptadecanoyl-sn-glycerol 3-phosphate  (cytosol)

158. anteisoheptadecanoyl-glycerol-3-phosphate O-acyltransferase (rxn10206), EC 2.3.1.15
   Glycerol-3-phosphate + fa12coa → CoA + 1-anteisoheptadecanoyl-sn-glycerol 3-phosphate  (cytosol)

159. anteisoheptadecanoyl-1-acylglycerol-3-phosphate O-acyltransferase (rxn10215), EC 2.3.1.51
   fa12coa + 1-anteisoheptadecanoyl-sn-glycerol 3-phosphate → CoA + 1,2-dianteisoheptadecanoyl-sn-glycerol 3-phosphate  (cytosol)

160. anteisoheptadecanoyl-phosphatidate cytidylyltransferase (rxn10221), EC 2.7.7.41
   CTP + 1,2-dianteisoheptadecanoyl-sn-glycerol 3-phosphate ⇌ PPi + CDP-1,2-dianteisoheptadecanoylglycerol  (cytosol)

161. anteisoheptadecanoyl-CDPdiacylglycerol:sn-glycerol-3-phosphate 3-phosphatidyltransferase (rxn10260), EC 2.7.8.5
   Glycerol-3-phosphate + CDP-1,2-dianteisoheptadecanoylglycerol → CMP + Dianteisoheptadecanoylphosphatidylglycerophosphate  (cytosol)

162. anteisoheptadecanoyl-Phosphatidylglycerophosphate phosphohydrolase (rxn10266), EC 3.1.3.27
   H2O + Dianteisoheptadecanoylphosphatidylglycerophosphate → Phosphate + H+ + Dianteisoheptadecanoylphosphatidylglycerol  (cytosol)

163. anteisoheptadecanoyl-phosphatidic acid phosphatase (rxn10239), EC 3.1.3.4
   H2O + 1,2-dianteisoheptadecanoyl-sn-glycerol 3-phosphate → Phosphate + H+ + 1,2-Dianteisoheptadecanoyl-sn-glycerol  (cytosol)

164. anteisoheptadecanoyl-Diacylglycerol kinase (rxn10254), EC 2.7.1.107
   ATP + 1,2-Dianteisoheptadecanoyl-sn-glycerol → ADP + 1,2-dianteisoheptadecanoyl-sn-glycerol 3-phosphate  (cytosol)

165. isotetradecanoyl-glycerol-3-phosphate O-acyltransferase (rxn10207), EC 2.3.1.15
   Glycerol-3-phosphate + fa1coa → CoA + 1-isotetradecanoyl-sn-glycerol 3-phosphate  (cytosol)

166. isotetradecanoyl-1-acylglycerol-3-phosphate O-acyltransferase (rxn10216), EC 2.3.1.51
   fa1coa + 1-isotetradecanoyl-sn-glycerol 3-phosphate → CoA + 1,2-diisotetradecanoyl-sn-glycerol 3-phosphate  (cytosol)

167. isotetradecanoyl-phosphatidate cytidylyltransferase (rxn10222), EC 2.7.7.41
   CTP + 1,2-diisotetradecanoyl-sn-glycerol 3-phosphate ⇌ PPi + CDP-1,2-diisotetradecanoylglycerol  (cytosol)

168. isotetradecanoyl-CDPdiacylglycerol:sn-glycerol-3-phosphate 3-phosphatidyltransferase (rxn10261), EC 2.7.8.5
   Glycerol-3-phosphate + CDP-1,2-diisotetradecanoylglycerol → CMP + Diisotetradecanoylphosphatidylglycerophosphate  (cytosol)

169. isotetradecanoyl-Phosphatidylglycerophosphate phosphohydrolase (rxn10267), EC 3.1.3.27
   H2O + Diisotetradecanoylphosphatidylglycerophosphate → Phosphate + H+ + Diisotetradecanoylphosphatidylglycerol  (cytosol)

170. isotetradecanoyl-phosphatidic acid phosphatase (rxn10240), EC 3.1.3.4
   H2O + 1,2-diisotetradecanoyl-sn-glycerol 3-phosphate → Phosphate + H+ + 1,2-Diisotetradecanoyl-sn-glycerol  (cytosol)

171. isotetradecanoyl-Diacylglycerol kinase (rxn10255), EC 2.7.1.107
   ATP + 1,2-Diisotetradecanoyl-sn-glycerol → ADP + 1,2-diisotetradecanoyl-sn-glycerol 3-phosphate  (cytosol)

172. isopentadecanoyl-glycerol-3-phosphate O-acyltransferase (rxn10208), EC 2.3.1.15
   Glycerol-3-phosphate + fa3coa → CoA + 1-isopentadecanoyl-sn-glycerol 3-phosphate  (cytosol)

173. isopentadecanoyl-1-acylglycerol-3-phosphate O-acyltransferase (rxn10217), EC 2.3.1.51
   fa3coa + 1-isopentadecanoyl-sn-glycerol 3-phosphate → CoA + 1,2-diisopentadecanoyl-sn-glycerol 3-phosphate  (cytosol)

174. isopentadecanoyl-phosphatidate cytidylyltransferase (rxn10223), EC 2.7.7.41
   CTP + 1,2-diisopentadecanoyl-sn-glycerol 3-phosphate ⇌ PPi + CDP-1,2-diisopentadecanoylglycerol  (cytosol)

175. isopentadecanoyl-CDPdiacylglycerol:sn-glycerol-3-phosphate 3-phosphatidyltransferase (rxn10262), EC 2.7.8.5
   Glycerol-3-phosphate + CDP-1,2-diisopentadecanoylglycerol → CMP + Diisopentadecanoylphosphatidylglycerophosphate  (cytosol)

176. isopentadecanoyl-Phosphatidylglycerophosphate phosphohydrolase (rxn10268), EC 3.1.3.27
   H2O + Diisopentadecanoylphosphatidylglycerophosphate → Phosphate + H+ + Diisopentadecanoylphosphatidylglycerol  (cytosol)

177. isopentadecanoyl-phosphatidic acid phosphatase (rxn10241), EC 3.1.3.4
   H2O + 1,2-diisopentadecanoyl-sn-glycerol 3-phosphate → Phosphate + H+ + 1,2-Diisopentadecanoyl-sn-glycerol  (cytosol)

178. isopentadecanoyl-Diacylglycerol kinase (rxn10256), EC 2.7.1.107
   ATP + 1,2-Diisopentadecanoyl-sn-glycerol → ADP + 1,2-diisopentadecanoyl-sn-glycerol 3-phosphate  (cytosol)

179. anteisopentadecanoyl-glycerol-3-phosphate O-acyltransferase (rxn10209), EC 2.3.1.15
   Glycerol-3-phosphate + fa4coa → CoA + 1-anteisopentadecanoyl-sn-glycerol 3-phosphate  (cytosol)

180. anteisopentadecanoyl-1-acylglycerol-3-phosphate O-acyltransferase (rxn10218), EC 2.3.1.51
   fa4coa + 1-anteisopentadecanoyl-sn-glycerol 3-phosphate → CoA + 1,2-dianteisopentadecanoyl-sn-glycerol 3-phosphate  (cytosol)

181. anteisopentadecanoyl-phosphatidate cytidylyltransferase (rxn10224), EC 2.7.7.41
   CTP + 1,2-dianteisopentadecanoyl-sn-glycerol 3-phosphate ⇌ PPi + CDP-1,2-dianteisopentadecanoylglycerol  (cytosol)

182. anteisopentadecanoyl-CDPdiacylglycerol:sn-glycerol-3-phosphate 3-phosphatidyltransferase (rxn10263), EC 2.7.8.5
   Glycerol-3-phosphate + CDP-1,2-dianteisopentadecanoylglycerol → CMP + Dianteisopentadecanoylphosphatidylglycerophosphate  (cytosol)

183. anteisopentadecanoyl-Phosphatidylglycerophosphate phosphohydrolase (rxn10269), EC 3.1.3.27
   H2O + Dianteisopentadecanoylphosphatidylglycerophosphate → Phosphate + H+ + Dianteisopentadecanoylphosphatidylglycerol  (cytosol)

184. anteisopentadecanoyl-phosphatidic acid phosphatase (rxn10242), EC 3.1.3.4
   H2O + 1,2-dianteisopentadecanoyl-sn-glycerol 3-phosphate → Phosphate + H+ + 1,2-Dianteisopentadecanoyl-sn-glycerol  (cytosol)

185. anteisopentadecanoyl-Diacylglycerol kinase (rxn10257), EC 2.7.1.107
   ATP + 1,2-Dianteisopentadecanoyl-sn-glycerol → ADP + 1,2-dianteisopentadecanoyl-sn-glycerol 3-phosphate  (cytosol)

186. isohexadecanoyl-glycerol-3-phosphate O-acyltransferase (rxn10210), EC 2.3.1.15
   Glycerol-3-phosphate + fa6coa → CoA + 1-isohexadecanoyl-sn-glycerol 3-phosphate  (cytosol)

187. isohexadecanoyl-1-acylglycerol-3-phosphate O-acyltransferase (rxn10219), EC 2.3.1.51
   fa6coa + 1-isohexadecanoyl-sn-glycerol 3-phosphate → CoA + 1,2-diisohexadecanoyl-sn-glycerol 3-phosphate  (cytosol)

188. isohexadecanoyl-phosphatidate cytidylyltransferase (rxn10225), EC 2.7.7.41
   CTP + 1,2-diisohexadecanoyl-sn-glycerol 3-phosphate ⇌ PPi + CDP-1,2-diisohexadecanoylglycerol  (cytosol)

189. isohexadecanoyl-CDPdiacylglycerol:sn-glycerol-3-phosphate 3-phosphatidyltransferase (rxn10264), EC 2.7.8.5
   Glycerol-3-phosphate + CDP-1,2-diisohexadecanoylglycerol → CMP + Diisohexadecanoylphosphatidylglycerophosphate  (cytosol)

190. isohexadecanoyl-Phosphatidylglycerophosphate phosphohydrolase (rxn10270), EC 3.1.3.27
   H2O + Diisohexadecanoylphosphatidylglycerophosphate → Phosphate + H+ + Diisohexadecanoylphosphatidylglycerol  (cytosol)

191. isohexadecanoyl-phosphatidic acid phosphatase (rxn10243), EC 3.1.3.4
   H2O + 1,2-diisohexadecanoyl-sn-glycerol 3-phosphate → Phosphate + H+ + 1,2-Diisohexadecanoyl-sn-glycerol  (cytosol)

192. isohexadecanoyl-Diacylglycerol kinase (rxn10258), EC 2.7.1.107
   ATP + 1,2-Diisohexadecanoyl-sn-glycerol → ADP + 1,2-diisohexadecanoyl-sn-glycerol 3-phosphate  (cytosol)

193. myristoyl-1-acylglycerol-3-phosphate O-acyltransferase (rxn10212), EC 2.3.1.51
   Myristoyl-CoA + 1-tetradecanoyl-sn-glycerol 3-phosphate → CoA + 1,2-ditetradecanoyl-sn-glycerol 3-phosphate  (cytosol)

194. Phospholipase A2 (phosphatidate, n-C14:0) (periplasm) (rxn09145), EC 3.1.1.4
   H2O + 1,2-ditetradecanoyl-sn-glycerol 3-phosphate → H+ + Myristic acid + 1-tetradecanoyl-sn-glycerol 3-phosphate  (cytosol)

195. palmitoyl-1-acylglycerol-3-phosphate O-acyltransferase (rxn10211), EC 2.3.1.51
   Palmitoyl-CoA + 1-hexadecanoyl-sn-glycerol 3-phosphate → CoA + 1,2-dihexadecanoyl-sn-glycerol 3-phosphate  (cytosol)

196. Phospholipase A2 (phosphatidate, n-C16:0) (periplasm) (rxn09147), EC 3.1.1.4
   H2O + 1,2-dihexadecanoyl-sn-glycerol 3-phosphate → H+ + Palmitate + 1-hexadecanoyl-sn-glycerol 3-phosphate  (cytosol)

197. Phospholipase A2 (phosphatidate, n-C18:0) (periplasm) (rxn09149), EC 3.1.1.4
   H2O + 1,2-dioctadecanoyl-sn-glycerol 3-phosphate → H+ + ocdca + 1-octadecanoyl-sn-glycerol 3-phosphate  (cytosol)

198. Lysophospholipase L1 (2-acylglycerophosphotidate, n-C18:0) (periplasm) (rxn08801), EC 3.1.1.5
   H2O + 1-octadecanoyl-sn-glycerol 3-phosphate → H+ + Glycerol-3-phosphate + ocdca  (cytosol)

199. stearoyl-1-acylglycerol-3-phosphate O-acyltransferase (rxn10213), EC 2.3.1.51
   strcoa + 1-octadecanoyl-sn-glycerol 3-phosphate → CoA + 1,2-dioctadecanoyl-sn-glycerol 3-phosphate  (cytosol)

200. Phospholipase A2 (phosphatidate, n-C16:1) (periplasm) (rxn09148), EC 3.1.1.4
   H2O + 1,2-dihexadec-9-enoyl-sn-glycerol 3-phosphate → H+ + hexadecenoate + 1-hexadec-9-enoyl-sn-glycerol 3-phosphate  (cytosol)

201. Lysophospholipase L1 (2-acylglycerophosphotidate, n-C16:1) (periplasm) (rxn08800), EC 3.1.1.5
   H2O + 1-hexadec-9-enoyl-sn-glycerol 3-phosphate → H+ + Glycerol-3-phosphate + hexadecenoate  (cytosol)

202. Lysophospholipase L1 (2-acylglycerophosphotidate, n-C14:1) (periplasm) (rxn08798), EC 3.1.1.5
   H2O + 1-tetradec-7-enoyl-sn-glycerol 3-phosphate → H+ + Glycerol-3-phosphate + tetradecenoate  (cytosol)

203. CDP-diacylglycerol synthetase (n-C18:1) (rxn08312), EC 2.7.7.41
   CTP + 1,2-dioctadec-11-enoyl-sn-glycerol 3-phosphate ⇌ PPi + CDP-1,2-dioctadec-11-enoylglycerol  (cytosol)

204. Phosphatidate phosphatase (n-C18:1) (rxn09068), EC 3.1.3.4
   H2O + 1,2-dioctadec-11-enoyl-sn-glycerol 3-phosphate → Phosphate + H+ + 1,2-Diacyl-sn-glycerol dioctadec-11-enoyl  (cytosol)

205. diacylglycerol kinase (n-C18:1) (rxn08300), EC 2.7.1.107
   ATP + 1,2-Diacyl-sn-glycerol dioctadec-11-enoyl → ADP + 1,2-dioctadec-11-enoyl-sn-glycerol 3-phosphate  (cytosol)

206. Phospholipase A1 (phosphatidate, n-C18:1) (periplasm) (rxn09129), EC 3.1.1.32
   H2O + 1,2-dioctadec-11-enoyl-sn-glycerol 3-phosphate → H+ + octadecenoate + 2-octadec-11-enoyl-sn-glycerol 3-phosphate  (cytosol)

207. Lysophospholipase L2 (2-acylglycerophosphotidate, n-C18:1) (rxn08823), EC 3.1.1.5
   H2O + 2-octadec-11-enoyl-sn-glycerol 3-phosphate → H+ + Glycerol-3-phosphate + octadecenoate  (cytosol)

208. Phospholipase A2 (phosphatidate, n-C18:1) (periplasm) (rxn09150), EC 3.1.1.4
   H2O + 1,2-dioctadec-11-enoyl-sn-glycerol 3-phosphate → H+ + octadecenoate + 1-octadec-11-enoyl-sn-glycerol 3-phosphate  (cytosol)

209. CDP-diacylglycerol synthetase (n-C14:1) (rxn08308), EC 2.7.7.41
   CTP + 1,2-ditetradec-7-enoyl-sn-glycerol 3-phosphate ⇌ PPi + CDP-1,2-ditetradec-7-enoylglycerol  (cytosol)

210. Phosphatidate phosphatase (n-C14:1) (rxn09064), EC 3.1.3.4
   H2O + 1,2-ditetradec-7-enoyl-sn-glycerol 3-phosphate → Phosphate + H+ + 1,2-Diacyl-sn-glycerol ditetradec-7-enoyl  (cytosol)

211. diacylglycerol kinase (n-C14:1) (rxn08296), EC 2.7.1.107
   ATP + 1,2-Diacyl-sn-glycerol ditetradec-7-enoyl → ADP + 1,2-ditetradec-7-enoyl-sn-glycerol 3-phosphate  (cytosol)

212. Phospholipase A1 (phosphatidate, n-C14:1) (periplasm) (rxn09125), EC 3.1.1.32
   H2O + 1,2-ditetradec-7-enoyl-sn-glycerol 3-phosphate → H+ + tetradecenoate + 2-tetradec-7-enoyl-sn-glycerol 3-phosphate  (cytosol)

213. Lysophospholipase L2 (2-acylglycerophosphotidate, n-C14:1) (rxn08819), EC 3.1.1.5
   H2O + 2-tetradec-7-enoyl-sn-glycerol 3-phosphate → H+ + Glycerol-3-phosphate + tetradecenoate  (cytosol)

214. Phospholipase A2 (phosphatidate, n-C14:1) (periplasm) (rxn09146), EC 3.1.1.4
   H2O + 1,2-ditetradec-7-enoyl-sn-glycerol 3-phosphate → H+ + tetradecenoate + 1-tetradec-7-enoyl-sn-glycerol 3-phosphate  (cytosol)

215. 1-tetradecanoyl-sn-glycerol 3-phosphate O-acyltransferase (n-C12:0) (rxn08083), EC 2.3.1.51
   Dodecanoyl-ACP + 1-dodecanoyl-sn-glycerol 3-phosphate → ACP + 1,2-didodecanoyl-sn-glycerol 3-phosphate  (cytosol)

216. Phosphatidate phosphatase (n-C12:0) (rxn09062), EC 3.1.3.4
   H2O + 1,2-didodecanoyl-sn-glycerol 3-phosphate → Phosphate + H+ + 1,2-Diacyl-sn-glycerol didodecanoyl  (cytosol)

217. diacylglycerol kinase (n-C12:0) (rxn08294), EC 2.7.1.107
   ATP + 1,2-Diacyl-sn-glycerol didodecanoyl → ADP + 1,2-didodecanoyl-sn-glycerol 3-phosphate  (cytosol)

218. Phospholipase A1 (phosphatidate, n-C12:0) (periplasm) (rxn09123), EC 3.1.1.32
   H2O + 1,2-didodecanoyl-sn-glycerol 3-phosphate → H+ + ddca + 2-dodecanoyl-sn-glycerol 3-phosphate  (cytosol)

219. Lysophospholipase L2 (2-acylglycerophosphotidate, n-C12:0) (rxn08817), EC 3.1.1.5
   H2O + 2-dodecanoyl-sn-glycerol 3-phosphate → H+ + Glycerol-3-phosphate + ddca  (cytosol)

220. Phospholipase A2 (phosphatidate, n-C12:0) (periplasm) (rxn09144), EC 3.1.1.4
   H2O + 1,2-didodecanoyl-sn-glycerol 3-phosphate → H+ + ddca + 1-dodecanoyl-sn-glycerol 3-phosphate  (cytosol)

221. Lysophospholipase L1 (2-acylglycerophosphotidate, n-C12:0) (periplasm) (rxn08796), EC 3.1.1.5
   H2O + 1-dodecanoyl-sn-glycerol 3-phosphate → H+ + Glycerol-3-phosphate + ddca  (cytosol)

222. Phospholipase A2 (phosphatidylglycerol, n-C12:0) (periplasm) (rxn09158), EC 3.1.1.4
   H2O + Phosphatidylglycerol didodecanoyl → H+ + ddca + 1-Acyl-sn-glycero-3-phosphoglycerol dodecanoyl  (cytosol)

223. Lysophospholipase L1 (2-acylglycerophosphoglycerol, n-C12:0) (periplasm) (rxn08810), EC 3.1.1.5
   H2O + 1-Acyl-sn-glycero-3-phosphoglycerol dodecanoyl → H+ + ddca + Glycerophosphoglycerol  (cytosol)

224. ribonucleoside-triphosphate reductase (CTP) (flavodoxin) (rxn09237)
   CTP + flavodoxin (reduced) ⇌ H2O + dCTP + flavodoxin (oxidized)  (cytosol)

225. flavodoxin reductase (NADPH) (rxn08519), EC 1.18.1.2
   NADPH + H+ + flavodoxin (oxidized) ⇌ NADP + flavodoxin (reduced)  (cytosol)

226. ribonucleoside-triphosphate reductase (ATP) (flavodoxin) (rxn09235)
   ATP + flavodoxin (reduced) ⇌ H2O + dATP + flavodoxin (oxidized)  (cytosol)

227. rxn90003, EC 2.7.2.3
   H+ + dATP + 3-Phosphoglycerate ⇌ dADP + 1,3-Bisphospho-D-glycerate  (cytosol)

228. rxn90002, EC 2.7.2.3
   H+ + 3-Phosphoglycerate + dGTP ⇌ 1,3-Bisphospho-D-glycerate + dGDP  (cytosol)

229. phosphopantothenate-cysteine ligase (rxn10003), EC 6.3.2.5
   CTP + L-Cysteine + 4-phosphopantothenate → Phosphate + H+ + CDP + (R)-4'-Phosphopantothenoyl-L-cysteine  (cytosol)

230. D-xylulose-5-phosphate:thiamin diphosphate (rxn04676), EC 2.2.1.1, 2.2.1.3
   TPP + D-Xylulose5-phosphate ⇌ Glyceraldehyde3-phosphate + 2-(1,2-Dihydroxyethyl)-TPP  (cytosol)

231. D-Sedoheptulose-7-phosphate:thiamin diphosphate (rxn04678), EC 2.2.1.1
   TPP + Sedoheptulose7-phosphate ⇌ ribose-5-phosphate + 2-(1,2-Dihydroxyethyl)-TPP  (cytosol)

232. thiamin diphosphatase, extracellular (rxn09632), EC 3.1.3.2
   2 H2O + TPP → 2 Phosphate + 2 H+ + Thiamin  (cytosol)

233. ATP:D-fructose 6-phosphotransferase (rxn00547), EC 2.7.1.1, 2.7.1.4
   ATP + D-Fructose → ADP + D-fructose-6-phosphate  (cytosol)

234. D-Glucose-6-phosphate ketol-isomerase (rxn00558), EC 5.3.1.9
   D-glucose-6-phosphate ⇌ D-fructose-6-phosphate  (cytosol)

235. 6-Phospho-beta-D-glucosyl-(1,4)-D-gluxose glucohydrolase (rxn00608), EC 3.2.1.86
   H2O + cellobiose 6-phoshate → D-Glucose + D-glucose-6-phosphate  (cytosol)

236. Amylomaltase (maltohexaose) (rxn08129), EC 2.4.1.25
   Maltose + Maltohexaose ⇌ D-Glucose + Maltoheptaose  (cytosol)

237. Glucokinase (rxn09502), EC 2.7.1.2
   ATP + D-Glucose → ADP + beta-D-Glucose 6-phosphate  (cytosol)

238. Glycerophosphodiester glycerophosphohydrolase (rxn00622), EC 3.1.4.46
   H2O + Glycerophosphodiester → Alcohol + Glycerol-3-phosphate  (cytosol)

239. thiol-containing-reductant:hydroperoxide oxidoreductase (rxn12013), EC 1.11.1.15
   H2O + Alcohol + R-S-S-R → 2 RSH + ROOH  (cytosol)

240. thiol-containing-reductant:hydroperoxide oxidoreductase (rxn07199), EC 1.11.1.15
   2 RSH + ROOH ⇌ H2O + ROH + R-S-S-R  (cytosol)

241. Glycerone phosphate phosphohydrolase (alkaline optimum) (rxn00743), EC 3.1.3.1
   H2O + Glycerone-phosphate → Phosphate + H+ + Glycerone  (cytosol)

242. Dethiobiotin:sulfur sulfurtransferase (rxn00796), EC 2.8.1.6
   2 S + Dethiobiotin → BIOT + H2S  (cytosol)

243. Biotin:apo-[acetyl-CoA:carbondioxide ligase (ADP-forming)] ligase (rxn06726), EC 6.3.4.15
   ATP + H+ + BIOT + Apo-[acetyl-CoA carboxylase] → PPi + AMP + Holo-[acetyl-CoA carboxylase]  (cytosol)

244. sn-Glycero-3-phospho-1-inositol glycerophosphohydrolase (rxn00889), EC 3.1.4.44, 3.1.4.46
   H2O + sn-glycero-3-Phospho-1-inositol → Glycerol-3-phosphate + L-Inositol  (cytosol)

245. 5-Methyltetrahyfrofolate:(acceptor) oxidoreductase (rxn00909), EC 1.5.1.20, 1.7.99.5
   5-10-Methylenetetrahydrofolate + FADH2 ⇌ FAD + 5-Methyltetrahydrofolate  (cytosol)

246. Phenol sulfate sulfohydrolase (rxn00925), EC 3.1.6.1
   H2O + Arylsulfate → Sulfate + H+ + Phenol  (cytosol)

247. Sulfate adenyltransferase (rxn09240), EC 2.7.7.4
   H2O + ATP + GTP + Sulfate → Phosphate + PPi + GDP + APS  (cytosol)

248. APSPTi (rxn05256), EC 1.8.4.10
   APS + trdrd → AMP + Sulfite + trdox  (cytosol)

249. peptide-L-methionine:thioredoxin-disulfide S-oxidoreductase (rxn06595), EC 1.8.4.11
   H2O + trdox + Peptide-L-methionine ⇌ trdrd + Peptide-L-methionine (S)-S-oxide  (cytosol)

250. cysteine synthase (Thiosulfate) (rxn05733), EC 4.2.99.8, 2.5.1.47, 2.5.1.49
   H2S2O3 + O-Acetyl-L-serine + trdrd → Acetate + Sulfite + L-Cysteine + trdox  (cytosol)

251. O-Succinyl-L-homoserine succinate-lyase (adding cysteine) (rxn01816), EC 2.5.1.48, 4.2.99.9
   Succinate + Cystathionine ⇌ L-Cysteine + O-Succinyl-L-homoserine  (cytosol)

252. thiazole phosphate synthesis (xylulose 5-phosphate), yeast-specific (rxn09631)
   Glycine + H+ + L-Cysteine + D-Xylulose5-phosphate + O-Acetyl-L-homoserine → 3 H2O + CO2 + NH3 + Pyruvate + Acetate + GABA + 4-Methyl-5--2-phosphoethyl-thiazole  (cytosol)

253. L-methionine:thioredoxin-disulfide S-oxidoreductase (rxn07437), EC 1.8.4.11, 1.8.4.13
   H2O + L-Methionine + trdox ⇌ trdrd + L-Methionine (S)-S-oxide  (cytosol)

254. 2'-Deoxyribonucleoside diphosphate:oxidized-thioredoxin (rxn06641), EC 1.17.4.1
   trdrd + Ribonucleoside diphosphate → H2O + 2'-Deoxyribonucleoside diphosphate + trdox  (cytosol)

255. peptide-methionine:thioredoxin-disulfide S-oxidoreductase (rxn07438), EC 1.8.4.12
   H2O + trdox + Peptide-L-methionine ⇌ trdrd + Peptide-L-methionine (R)-S-oxide  (cytosol)

256. 2'-Deoxyribonucleoside triphosphate:oxydized-thioredoxin (rxn06648), EC 1.17.4.2
   Ribonucleoside triphosphate + trdrd → H2O + 2'-Deoxyribonucleoside triphosphate + trdox  (cytosol)

257. acetyl-phosphate ammonia:thioredoxin disulfide (rxn11676), EC 1.21.4.2
   Phosphate + Glycine + 2 H+ + trdrd → H2O + NH3 + Acetylphosphate + trdox  (cytosol)

258. S-(5-deoxy-D-ribos-5-yl)-L-homocysteine homocysteine-lyase (rxn00955), EC 4.4.1.21
   H2O + S-Ribosylhomocysteine → D-Ribose + Homocysteine  (cytosol)

259. N-D-ribosylpurine ribohydrolase (rxn01683), EC 3.2.2.1
   H2O + Nebularine ⇌ D-Ribose + Purine  (cytosol)

260. Purine nucleoside:orthophosphate ribosyltransferase (rxn01684), EC 2.4.2.1
   Phosphate + H+ + Nebularine ⇌ Purine + Ribose 1-phosphate  (cytosol)

261. Pyrimidine-nucleoside:orthophosphate alpha-D-ribosyltransferase (rxn01650), EC 2.4.2.2
   Phosphate + N-D-Ribosylpyrimidine ⇌ Pyrimidine + Ribose 1-phosphate  (cytosol)

262. Lactose 6-phosphate galactohydrolase (rxn01228), EC 3.2.1.23
   H2O + Lactose-6-phosphate → Phosphate + H+ + LACT  (cytosol)

263. Lactose galactohydrolase (rxn00816), EC 3.2.1.108, 3.2.1.23
   H2O + LACT → D-Glucose + Galactose  (cytosol)

264. aldose-1-epimerase (rxn08582), EC 5.1.3.3
   beta D-Galactose ⇌ Galactose  (cytosol)

265. butanoate:NAD+ delta2-oxidoreductase (rxn01237), EC 1.3.1.31
   NADH + H+ + 2-Butenoate → NAD + Butyrate  (cytosol)

266. 4-hydroxybutyrate CoA transferase (rxn13713)
   Butyryl-CoA + 4-Hydroxybutanoate ⇌ Butyrate + 4-Hydroxybutyryl-CoA  (cytosol)

267. Dihydrolipoamide:NAD+ oxidoreductase (rxn01241), EC 1.8.1.4
   NAD + Dihydrolipoamide ⇌ NADH + H+ + Lipoamide  (cytosol)

268. Isomaltose 6-alpha-D-glucanohydrolase (rxn01259), EC 3.2.1.10
   H2O + Brachiose → 2 D-Glucose  (cytosol)

269. N-Acyl-O-acetylneuraminate O-acetylesterase (rxn01321), EC 3.1.1.53
   H2O + N-Acetyl-O-acetylneuraminate → Acetate + H+ + Neu5Ac  (cytosol)

270. succinyl-CoA:3-hydroxy-3-methylglutarate CoA-transferase (rxn01503), EC 2.8.3.13
   Succinyl-CoA + Meglutol ⇌ Succinate + HMG-CoA  (cytosol)

271. D-O-Phosphoserine phosphohydrolase (rxn02046), EC 3.1.3.3
   H2O + D-O-Phosphoserine → Phosphate + H+ + D-Serine  (cytosol)

272. 2-Propyn-1-al:NAD+ oxidoreductase (rxn02106), EC 1.2.1.3
   H2O + NAD + 2-Propyn-1-al → NADH + 2 H+ + Propynoate  (cytosol)

273. dTDPglucose 4-epimerase (rxn02138), EC 5.1.3.2
   dTDPglucose ⇌ dTDP-galactose  (cytosol)

274. 3'-Ribonucleotide phosphohydrolase (rxn02195), EC 3.1.3.6
   H2O + 3'-Ribonucleotide → Phosphate + H+ + Ribonucleoside  (cytosol)

275. (2R,3S)-2,3-dimethylmalate hydro-lyase (dimethylmaleate-forming) (rxn02203), EC 4.2.1.85
   (2R,3S)-2,3-Dimethylmalate ⇌ H2O + Dimethylmaleic acid  (cytosol)

276. Nucleoside-2',3'-cyclic-phosphate 3'-nucleotidohydrolase (rxn02454), EC 3.1.4.16
   H2O + 2',3'-Cyclic nucleotide → Nucleoside 3'-phosphate  (cytosol)

277. Galactosylglycerol galactohydrolase (rxn02581), EC 3.2.1.23
   H2O + Galactosylglycerol → Glycerol + Galactose  (cytosol)

278. Digalactosylceramide galactohydrolase (rxn02822), EC 3.2.1.22
   H2O + Digalactosylceramide → Galactose + Cerebroside  (cytosol)

279. Trihexosylceramide N-acetylhexosaminohydrolase (rxn02922), EC 3.2.1.52
   H2O + Globoside → N-Acetyl-D-chondrosamine + Trihexosylceramide  (cytosol)

280. 3-Phospho-D-erythronate hydro-lyase (rxn02936), EC 4.2.1.11
   3-Phospho-D-erythronate ⇌ H2O + Phosphoenol-4-deoxy-3-tetrulosonate  (cytosol)

281. Glycodeoxycholate amidohydrolase (rxn03094), EC 3.5.1.24
   H2O + Glycodeoxycholate ⇌ Glycine + Deoxycholate  (cytosol)

282. aminopeptidase (pro-gly) (rxn08133), EC 3.4.11.2
   H2O + L-Prolinylglycine ⇌ Glycine + L-Proline  (cytosol)

283. proline oxidase (rxn13741), EC 1.5.1.2
   L-Proline + Ubiquinone-8 → H+ + 1-Pyrroline-5-carboxylate + Ubiquinol-8  (cytosol)

284. Taurodeoxycholate amidohydrolase (rxn03095), EC 3.5.1.24
   H2O + Taurodeoxycholate ⇌ Taurine + Deoxycholate  (cytosol)

285. ATP:L-methione S-adenosyltransferase (rxn03264), EC 2.5.1.6
   H2O + ATP + Selenomethionine ⇌ Phosphate + PPi + Se-Adenosylselenomethionine  (cytosol)

286. dTDP-6-deoxy-L-mannose:NADP+ 4-oxidoreductase (rxn03269), EC 1.1.1.133
   NADPH + H+ + GDP-4-oxo-L-rhamnose → NADP + GDP-L-rhamnose  (cytosol)

287. rxn03282, EC 1.1.1.1
   NAD + 5beta-Cholestane-3alpha,7alpha,26-triol ⇌ NADH + H+ + 3alpha,7alpha-Dihydroxy-5beta-cholestan-26-al  (cytosol)

288. 3alpha,7alpha-Dihydroxy-5beta-cholestan-26-al:NAD+ oxidoreductase (rxn03106), EC 1.2.1.3
   H2O + NAD + 3alpha,7alpha-Dihydroxy-5beta-cholestan-26-al → NADH + 2 H+ + 3alpha,7alpha-Dihydroxy-5beta-cholestanate  (cytosol)

289. ATP:adenylylsulfate 3'-phosphotransferase (rxn03372), EC 2.7.1.25
   ATP + Adenylylselenate ⇌ ADP + H+ + 3'-Phosphoadenylylselenate  (cytosol)

290. Bilirubin beta-diglucuronide glucuronosohydrolase (rxn03387), EC 3.2.1.31
   2 H2O + 4 H+ + Bilirubin-bisglucuronoside → 2 Glucuronate + D-Urobilinogen  (cytosol)

291. Bilirubin beta-diglucuronide glucuronosohydrolase (rxn11641), EC 1.-.-.-, 3.2.1.31
   2 H2O + 6 H+ + Bilirubin-bisglucuronoside + Donor ⇌ 2 Glucuronate + D-Urobilinogen + Oxidized donor  (cytosol)

292. Undecaprenyl-diphospho-N-acetylmuramoyl-(N-acetylglucosamine)- (rxn03409), EC 6.3.1.2
   ATP + NH3 + Undecaprenyl-diphospho-N-acetylmuramoyl--N-acetylglucosamine-L-ala-D-glu-meso-2-6-diaminopimeloyl-D-ala-D-ala → ADP + Phosphate + H+ + Undecaprenyl-diphospho-N-acetylmuramoyl-(N-acetylglucosamine)-L-alanyl-D-glutaminyl-meso-2,6-diaminopimeloyl-D-alanyl-D-alanine  (cytosol)

293. Gal-beta1->3GalNAc-beta1->4Gal-beta1->4Glc-beta1->1'Cer (rxn03462), EC 3.2.1.23
   H2O + GA1 → Galactose + GA2  (cytosol)

294. beta-D-Galactosyl-1,4-beta-D-glucosylceramide (rxn02495), EC 3.2.1.52
   H2O + GA2 → N-Acetyl-D-chondrosamine + LacCer  (cytosol)

295. Mercaptoethanol:cyanide sulfurtransferase (rxn03524), EC 2.8.1.2
   HCN + Thioglycol ⇌ H+ + Ethanol + Thiocyanate  (cytosol)

296. rxn03548, EC 1.1.1.1
   trans-3-Chloro-2-propene-1-ol → 2 H+ + 3-Chloroallyl aldehyde  (cytosol)

297. ADPglucose:sn-glycerol-3-phosphate 2-beta-D-glucosyltransferase (rxn03553), EC 1.2.1.3
   H2O + 3-Chloroallyl aldehyde → 3 H+ + cis-3-Chloroacrylic acid  (cytosol)

298. rxn03549, EC 1.1.1.1
   cis-3-Chloro-2-propene-1-ol → 2 H+ + 3-Chloroallyl aldehyde  (cytosol)

299. trans-hexaprenyltranstransferase (rxn03891), EC 2.5.1.30
   Isopentenyldiphosphate + all-trans-Hexaprenyl diphosphate → PPi + all-trans-Heptaprenyl diphosphate  (cytosol)

300. (R)-2-Hydroxyacid:NADP+ oxidoreductase (rxn03964), EC 1.1.1.272
   NADP + (S)-3-Sulfolactate ⇌ NADPH + H+ + 3-Sulfopyruvate  (cytosol)

301. nitric oxide, NAD(P)H2:oxygen oxidoreductase (rxn03990), EC 1.14.12.17
   NADH + 2 O2 + 2 NO → NAD + H+ + 2 Nitrate  (cytosol)

302. nitric oxide, NADPH2:oxygen oxidoreductase (rxn03991), EC 1.14.12.17
   NADPH + 2 O2 + 2 NO → NADP + H+ + 2 Nitrate  (cytosol)

303. methylamine:oxygen oxidoreductase (deaminating) (copper-containing) (rxn04140), EC 1.4.3.6, 1.4.3.21
   H2O + O2 + Methanamine → NH3 + H2O2 + Formaldehyde  (cytosol)

304. rxn04866, EC 1.1.1.271
   NADPH + H+ + GDP-4-keto-6-L-deoxygalactose → NADP + GDP-L-fucose  (cytosol)

305. CoA:NADP+ oxidoreductase (rxn04960), EC 1.8.1.14
   NADPH + H+ + CoA-disulfide → NADP + 2 CoA  (cytosol)

306. di-trans,poly-cis-decaprenyl-diphosphate:isopentenyl-diphosphate (rxn05030), EC 2.5.1.31
   Isopentenyldiphosphate + all trans Decaprenyl diphosphate → PPi + Bactoprenyl diphosphate  (cytosol)

307. murein polymerizing transglycosylase 2 (three linked units) (rxn08958)
   Undecaprenyl-diphospho-N-acetylmuramoyl--N-acetylglucosamine-L-ala-D-glu-meso-2-6-diaminopimeloyl-D-ala-D-ala + two linked disacharide pentapeptide murein units (uncrosslinked, middle of chain) ⇌ Bactoprenyl diphosphate + three linked disacharide pentapeptide murein units (uncrosslinked, middle of chain)  (cytosol)

308. murein crosslinking transpeptidase 1A:(A2pm->D-ala) (periplasm) (rxn08889)
   three linked disacharide pentapeptide murein units (uncrosslinked, middle of chain) ⇌ 2 D-Alanine + three disacharide linked murein units (pentapeptide crosslinked tetrapeptide (A2pm->D-ala) tetrapeptide corsslinked tetrapeptide (A2pm->D-ala)) (middle of chain)  (cytosol)

309. murein D,D-carboxypeptidase (murein5px4p) (periplasm) (rxn08890), EC 3.4.16.4
   H2O + two disacharide linked murein units, pentapeptide crosslinked tetrapeptide (A2pm->D-ala) (middle of chain) ⇌ D-Alanine + two disacharide linked murein units, tetrapeptide corsslinked tetrapeptide (A2pm->D-ala) (middle of chain)  (cytosol)

310. murein D,D-carboxypeptidase (murein5px4px4p) (periplasm) (rxn08891), EC 3.4.16.4
   H2O + three disacharide linked murein units (pentapeptide crosslinked tetrapeptide (A2pm->D-ala) tetrapeptide corsslinked tetrapeptide (A2pm->D-ala)) (middle of chain) ⇌ D-Alanine + three disacharide linked murein units (tetrapeptide crosslinked tetrapeptide (A2pm->D-ala) & tetrapeptide corsslinked tetrapeptide (A2pm->D-ala)) (middle of chain)  (cytosol)

311. murein D,D-carboxypeptidase (murein5p5p) (periplasm) (rxn08892), EC 3.4.16.4
   H2O + two linked disacharide pentapeptide murein units (uncrosslinked, middle of chain) ⇌ D-Alanine + two linked disacharide pentapeptide and tetrapeptide murein units (uncrosslinked, middle of chain)  (cytosol)

312. murein D,D-carboxypeptidase (murein5p4p) (periplasm) (rxn08893), EC 3.4.16.4
   H2O + two linked disacharide pentapeptide and tetrapeptide murein units (uncrosslinked, middle of chain) ⇌ D-Alanine + two linked disacharide tetrapeptide murein units (uncrosslinked, middle of chain)  (cytosol)

313. murein D,D-carboxypeptidase (murein5p3p) (periplasm) (rxn08894), EC 3.4.16.4
   H2O + two linked disacharide pentapeptide and tripeptide murein units (uncrosslinked, middle of chain) ⇌ D-Alanine + two linked disacharide tetrapeptide and tripeptide murein units (uncrosslinked, middle of chain)  (cytosol)

314. murein L,D-carboxypeptidase (murein4p4p) (periplasm) (rxn08927), EC 3.4.17.13
   H2O + two linked disacharide tetrapeptide murein units (uncrosslinked, middle of chain) ⇌ D-Alanine + two linked disacharide tetrapeptide and tripeptide murein units (uncrosslinked, middle of chain)  (cytosol)

315. murein L,D-carboxypeptidase (murein4p3p) (periplasm) (rxn08929), EC 3.4.17.13
   H2O + two linked disacharide tetrapeptide and tripeptide murein units (uncrosslinked, middle of chain) ⇌ D-Alanine + two linked disacharide tripeptide murein units (uncrosslinked, middle of chain)  (cytosol)

316. murein D,D-endopeptidase (murein5px4p) (periplasm) (rxn08897)
   H2O + two disacharide linked murein units, pentapeptide crosslinked tetrapeptide (A2pm->D-ala) (middle of chain) ⇌ two linked disacharide pentapeptide and tetrapeptide murein units (uncrosslinked, middle of chain)  (cytosol)